Lactobacillus sakei strain RI-410 (Tjmoutinho/Lactobacillus): D-Glutamine and D-glutamate metabolism
Organism: Latilactobacillus sakei
3 reactions and 3 genes.
The model file names no subsystems; reactions are grouped by the subsystem or pathway that their identifiers have in BiGG, VMH, KEGG or MetaCyc, so a group may be only a fragment of its pathway.

1. glutamate racemase, EC 5.1.1.3
   L-Glutamate <=> D-Glutamate  (cytosol)
   Genes: 1599__SBML_DOT)SBML_DOT__peg_._96

2. UDP-N-acetylmuramoyl-L-alanine:D-glutamate ligase(ADP-forming), EC 6.3.2.9
   ATP + D-Glutamate + UDP-N-acetylmuramoyl-L-alanine => ADP + Phosphate + H+ + UDP-N-acetylmuramoyl-L-alanyl-D-glutamate  (cytosol)
   Genes: 1599__SBML_DOT)SBML_DOT__peg_._1316

3. UDP-N-acetylmuramate:L-alanine ligase (ADP-forming), EC 6.3.2.8
   ATP + L-Alanine + UDP-MurNAc => ADP + Phosphate + H+ + UDP-N-acetylmuramoyl-L-alanine  (cytosol)

Genes: 1599__SBML_DOT, SBML_DOT__peg_._1316, SBML_DOT__peg_._96